291645.0 (lanl/friendlyNets): Nitrogen metabolism
Organism: Bacteroides nordii
4 reactions and 3 genes.
The model file names no subsystems; reactions are grouped by the subsystem or pathway that their identifiers have in BiGG, VMH, KEGG or MetaCyc, so a group may be only a fragment of its pathway.

- H+ + H2CO3 ⇌ H2O + CO2 in the cytosol. carbonate hydro-lyase (carbon-dioxide-forming) (EC 4.2.1.1), encoded by K8P02_RS12345 [WP_002561107.1].
- H2O + NAD + NH3 ⇌ Hydroxylamine + NADH + 2 H+ in the cytosol. ammonia:NAD+ oxidoreductase (EC 1.7.1.10, 1.7.99.1), encoded by WP_234130008.1.
- 6 Cytochrome c3+ + 2 H2O + NH3 ⇌ Nitrite + 6 Cytochrome c2+ + 8 H+ in the cytosol. ammonia:ferricytochrome-c oxidoreductase (EC 1.7.2.2), encoded by WP_234130025.1.
- Carbamate + 2 H+ → CO2 + NH3 in the cytosol. carbamate hydro-lyase (EC 3.5.1.110, 4.2.1.104), no gene assigned.